PHAs Metabolism in an organism or community that the file does not name
Subsystem of YH_bin_27_pep (JianfengLiu1/Biohydrogen_GEMs_iMeta), a genome-scale metabolic model of an organism or community that the file does not name. It holds 3 reactions and 1 gene.
The model file names no subsystems; reactions are grouped by the subsystem or pathway that their identifiers have in BiGG, VMH, KEGG or MetaCyc, so a group may be only a fragment of its pathway.

1. 3 hydroxyacyl Coa dehydratase   3R  3 hydroxyoctanoyl CoA
   (R)-Hydroxyoctanoyl-CoA <-> H2O + Trans-Oct-2-enoyl-CoA  (cytosol)
   Genes: YH_bin_27_GM001552

2. 3R  3 Hydroxyacyl CoANADP oxidoreductase, EC 1.1.1.36
   3-Oxodecanoyl-CoA + H+ + NADPH <-> (R)-Hydroxydecanoyl-CoA + NADP+  (cytosol)

3. 3 hydroxyacyl Coa dehydratase   3R  3 hydroxydecanoyl CoA
   (R)-Hydroxydecanoyl-CoA <-> Trans-Dec-2-enoyl-CoA + H2O  (cytosol)
   Genes: YH_bin_27_GM001552